Reactions with no subsystem in Bacteroides fragilis (strain ATCC 25285 / NCTC 9343)
Subsystem of Path2Models BMID000000141444, a genome-scale metabolic model of Bacteroides fragilis (strain ATCC 25285 / NCTC 9343). It holds 21 reactions and 35 genes.

reaction | equation | compartment | EC | gene rule | PMID
succinate:acceptor oxidoreductase | AH2 + fumarate(2-) <=> succinate(2-) + an oxidized electron acceptor | intracellular | 1.3.99.1 | BF4339 or BF4340 or BF4341 | -
O3-acetyl-L-serine:thiosulfate 2-amino-2-carboxyethyltransferase (reducing, L-cysteine-forming) | H(+) + thioredoxin + trioxidosulfanidosulfate(1-) + O-acetyl-L-serine zwitterion <=> thioredoxin disulfide + acetate + L-cysteine zwitterion + HSO(3)(-) | intracellular | 2.5.1.47, 2.5.1.49, 4.2.99.8 | BF3251 or BF4362 or BF1342 or BF3351 | -
citrate oxaloacetate-lyase (forming acetate from the pro-S carboxymethyl group of citrate) | citrate <=> acetate + oxaloacetate | intracellular | 4.1.3.6 | BF3541 | -
methanol:hydrogen-peroxide oxidoreductase | 2 H2O + formaldehyde <=> methanol + hydrogen peroxide | intracellular | 1.11.1.21, 1.11.1.6, 1.11.1.7 | BF1195 | -
Cystathionine L-homocysteine-lyase (deaminating) | H2O + cystathionine <=> homocysteine zwitterion + NH4(+) + pyruvate | intracellular | 4.4.1.8 | BF0911 or BF2133 | -
2-Acetolactate pyruvate-lyase (carboxylating) | pyruvate + 2-Hydroxyethyl-ThPP <=> H(+) + 2-acetyllactate + Thiamine diphosphate | intracellular | 2.2.1.6 | BF3549 or BF3550 | -
pyruvate:NAD+ 2-oxidoreductase (CoA-acetylating) | CoA + pyruvate + NAD(+) <=> NADH(2-) + CO(2) + acetyl-CoA(4-) | intracellular | 1.2.1.-, 1.2.1.51, 1.2.4.1, 1.8.1.4, 2.3.1.12 | BF0023 or BF1323 or BF1631 or BF4181 | -
Acetyl-CoA:carbon-dioxide ligase (ADP-forming) | acetyl-CoA(4-) + Carboxybiotin-carboxyl-carrier protein <=> malonyl-CoA(5-) + Holo-[carboxylase] | intracellular | 6.4.1.2 | BF1624 or BF3337 | -
biotin-carboxyl-carrier-protein:carbon-dioxide ligase (ADP-forming) | ATP + bicarbonate + Holo-[carboxylase] <=> Carboxybiotin-carboxyl-carrier protein + ADP + phosphate | intracellular | 6.3.4.14 | BF1624 or BF3337 | -
3-methyl-2-oxobutanoate:[dihydrolipoyllysine-residue (2-methylpropanoyl)transferase] lipoyllysine 2-oxidoreductase (decarboxylating, acceptor-2-methylpropanoylating) | H(+) + 3-methyl-2-oxobutanoate + Enzyme N6-(lipoyl)lysine <=> CO(2) + [Dihydrolipoyllysine-residue (2-methylpropanoyl)transferase] S-(2-methylpropanoyl)dihydrolipoyllysine | intracellular | 1.2.4.4 | BF1636 | -
(S)-3-Methyl-2-oxopentanoate:[dihydrolipoyllysine-residue (2-methylpropanoyl)transferase] lipoyllysine 2-oxidoreductase (decarboxylating, acceptor-2-methylpropanoylating) | H(+) + (S)-3-methyl-2-oxovalerate + Enzyme N6-(lipoyl)lysine <=> CO(2) + [Dihydrolipoyllysine-residue (2-methylpropanoyl)transferase] S-(2-methylbutanoyl)dihydrolipoyllysine | intracellular | 1.2.4.4 | BF1636 | -
4-methyl-2-oxopentanoate:[dihydrolipoyllysine-residue (2-methylpropanoyl)transferase] lipoyllysine 2-oxidoreductase (decarboxylating, acceptor-2-methylpropanoylating) | H(+) + 4-methyl-2-oxopentanoate + Enzyme N6-(lipoyl)lysine <=> CO(2) + [Dihydrolipoyllysine-residue (2-methylpropanoyl)transferase] S-(3-methylbutanoyl)dihydrolipoyllysine | intracellular | 1.2.4.4 | BF1636 | -
2-Oxoglutarate dehydrogenase complex | CoA + 2-oxoglutarate + NAD(+) <=> NADH(2-) + CO(2) + succinyl-CoA(5-) | intracellular | 1.2.1.52, 1.2.4.2, 1.8.1.4, 2.3.1.61 | BF0023 or BF1631 or BF1635 or BF1652A or BF1653 or BF1656 or BF1657 or BF4239 or BF4240 | -
2-oxoglutarate:[dihydrolipoyllysine-residue succinyltransferase]-lipoyllysine 2-oxidoreductase (decarboxylating, acceptor-succinylating) | 2 H(+) + 2-oxoglutarate + Enzyme N6-(lipoyl)lysine <=> CO(2) + [Dihydrolipoyllysine-residue succinyltransferase] S-succinyldihydrolipoyllysine | intracellular | 1.2.4.2 | BF0023 or BF1631 or BF1635 or BF1652A or BF1653 or BF1656 or BF1657 or BF4239 or BF4240 | -
RXN-13158.c | NAD(+) + (2R,3S)-3-isopropylmalate(2-) <=> NADH(2-) + CO(2) + 4-methyl-2-oxopentanoate | intracellular | 1.1.1.85 | BF3263 | -
L-Histidinol:NAD+ oxidoreductase | 3 H(+) + 2 NADH(2-) + L-histidine zwitterion <=> L-histidinol(1+) + H2O + 2 NAD(+) | intracellular | 1.1.1.23 | BF3029 | -
citrate hydroxymutase | isocitrate(3-) <=> citrate | intracellular | 4.2.1.3 | BF3543 | -
3-isopropylmalate dehydratase | (2S)-2-isopropylmalate(2-) <=> (2R,3S)-3-isopropylmalate(2-) | intracellular | 4.2.1.33 | BF3266 or BF3265 | -
BIOMASS_REACTION | glycine + L-tyrosine zwitterion + L-aspartate(1-) + L-lysinium(1+) + L-threonine zwitterion + L-isoleucine zwitterion + L-leucine zwitterion + L-valine zwitterion + L-argininium(1+) + L-asparagine zwitterion + glutamate(1-) + L-glutamine zwitterion + L-proline + L-histidine zwitterion + L-alanine zwitterion + L-serine + L-cysteine zwitterion + L-methionine zwitterion + L-phenylalanine + L-tryptophan zwitterion + AMP + GMP(3-) + CMP + UMP(2-) + dAMP + dGMP(2-) + dCMP(2-) + dTMP + glycogen + ATP => ADP + phosphate + biomass | biomass | - | - | -
R07465 | 2-iminoacetate + C15815 + L-tyrosine zwitterion <=> 4-methyl-5-(2-phosphonatooxyethyl)thiazole(2-) | intracellular | - | BF2559 | -
R07464 | 4-methyl-5-(2-phosphonatooxyethyl)thiazole(2-) <=> C15815 + 1-deoxy-D-xylulose 5-phosphate(2-) + L-tyrosine zwitterion | intracellular | - | BF2559 or BF2562 or BF3664 | -

Genes: BF4339, BF4340, BF4341, BF1624, BF3337, BF3251, BF4362, BF1342, BF3351, BF3549, BF3550, BF1195, BF2559, BF2562, BF3664, BF0911, BF2133, BF1636, BF3543, BF0023, BF1323, BF1631, BF4181, BF1635, BF1652A, BF1653, BF1656, BF1657, BF4239, BF4240, BF3541, BF3263, BF3266, BF3265, BF3029